Organism: Mus musculus
Category: Metabolic
Propagated by homology from PW035692

Reactions among these elements
1. Dihydroxyacetone phosphate + NADH => Glycerol 3-phosphate + NAD; enzyme: Glycerol-3-phosphate dehydrogenase [NAD(+)], cytoplasmic (Gpd1)
2. Eicosadienoyl-CoA + Glycerol 3-phosphate => Coenzyme A + LysoPA(20:2(11Z,14Z)/0:0); enzyme: Glycerol-3-phosphate acyltransferase (Gpam)
3. LysoPA(20:2(11Z,14Z)/0:0) + Adrenoyl-CoA => Coenzyme A + PA(20:2(11Z,14Z)/22:4(7Z,10Z,13Z,16Z)); enzyme: 1-Acyl-sn-glycerol-3-phosphate acyltransferase (Agpat2)
4. PA(20:2(11Z,14Z)/22:4(7Z,10Z,13Z,16Z)) + Water => DG(20:2(11Z,14Z)/22:4(7Z,10Z,13Z,16Z)/0:0) + Phosphate; enzyme: Phosphatidate phosphatase (Lpin1)
5. DG(20:2(11Z,14Z)/22:4(7Z,10Z,13Z,16Z)/0:0) + Eicosapentaenoyl-CoA => TG(20:2(11Z,14Z)/22:4(7Z,10Z,13Z,16Z)/20:5(5Z,8Z,11Z,14Z,17Z)) + Coenzyme A; enzyme: Diacylglycerol O-acyltransferase

Proteins
Glycerol-3-phosphate dehydrogenase [NAD(+)], cytoplasmic (Gpd1, P13707); Glycerol-3-phosphate dehydrogenase [NAD(+)], cytoplasmic (Gpd1, Q5DTS5); Glycerol-3-phosphate acyltransferase; 1-acyl-sn-glycerol-3-phosphate acyltransferase

Genes in the diagram
Gpam, Agpat1, Lpin1, Dgat1

Metabolites
Adrenoyl-CoA; Coenzyme A; DG(20:2(11Z,14Z)/22:4(7Z,10Z,13Z,16Z)/0:0); Dihydroxyacetone phosphate; Eicosadienoyl-CoA; Eicosapentaenoyl-CoA; Glycerol 3-phosphate; Hydrogen Ion; LysoPA(20:2(11Z,14Z)/0:0); NAD; NADH; PA(20:2(11Z,14Z)/22:4(7Z,10Z,13Z,16Z)); Phosphate; TG(20:2(11Z,14Z)/22:4(7Z,10Z,13Z,16Z)/20:5(5Z,8Z,11Z,14Z,17Z)); Water

Summary
A triglyceride (TG, triacylglycerol, TAG, or triacylglyceride) is an ester derived from glycerol and three fatty acids. Triglycerides are the main constituents of body fat in humans and other animals, as well as vegetable fat. They are also present in the blood to enable the bidirectional transference of adipose fat and blood glucose from the liver, and are a major component of human skin oils. (Wikipedia) De novo biosynthesis of triglycerides is also known as the phosphatidic acid pathway, and it is mainly associated with the liver and adipose tissue. All membrane-localized enzymes are coloured dark green in the image. First, dihydroxyacetone phosphate (or glycerone phosphate) from glycolysis is used by the cytosolic enzyme glycerol-3-phosphate dehydrogenase [NAD(+)] to synthesize sn-glycerol 3-phosphate. Second, the mitochondrial outer membrane enzyme glycerol-3-phosphate acyltransferase esterifies an acyl-group to the sn-1 position of sn-glycerol 3-phosphate to form 1-acyl-sn-glycerol 3-phosphate (lysophosphatidic acid or LPA). The next three steps are localized to the endoplasmic reticulum membrane. The enzyme 1-acyl-sn-glycerol-3-phosphate acyltransferase converts LPA into phosphatidic acid (1,2-diacyl-sn-glycerol 3-phosphate) by esterifying an acyl-group to the sn-2 position of the glycerol backbone. Next, magnesium-dependent phosphatidate phosphatase catalyzes the conversion of phosphatidic acid into diacylglycerol. Last, the enzyme diacylglycerol O-acyltransferase synthesizes triacylglycerol from diacylglycerol and a fatty acyl-CoA.

Pathway: De Novo Triacylglycerol Biosynthesis TG(20:2(11Z,14Z)/22:4(7Z,10Z,13Z,16Z)/20:5(5Z,8Z,11Z,14Z,17Z)) (PW142877)